AGORA2 Escherichia coli KTE160, a genome-scale metabolic model of Escherichia coli KTE160: subsystems with one or two reactions

Toluene degradation
- (Hydroxymethylphenyl)succinyl-CoA + NAD+ <-> Benzoylsuccinyl-CoA + H+ + NADH in the cytosol. (3S)-3-Hydroxyacyl-CoA:NAD+ oxidoreductase, encoded by WKE_RS03385 or WKE_RS11095.
- 4-Methylmuconolactone <-> 3-Methylmuconolactone in the cytosol. 4-Carboxymethyl-4-methylbut-2-en-1,4-olide methylmutase, encoded by WP_001304818.1.

Carbon fixation pathways in prokaryotes
- 3-hydroxypropanoyl-CoA(4-) <-> H2O + acryloyl-CoA(4-) in the cytosol. 3-Hydroxypropionyl-CoA hydro-lyase, encoded by (WKE_RS03385 or WP_001059069.1 or WKE_RS11095) or (WP_001069461.1 or WKE_RS13950).

Glycine, serine and threonine metabolism
- 2-Aminobut-2-enoate + H2O <-> 2-Oxobutanoate + Ammonium in the cytosol. 2-Aminobut-2-enoate aminohydrolase (spontaneous), encoded by WKE_RS13625.

Ether lipid metabolism
- Acyl coenzyme A + 1-Alkenylglycerophosphocholine <-> Choline plasmalogen + CoA + H+ in the cytosol. Acyl-CoA:1-O-alk-1-enyl-glycero-3-phosphocholine 2-O-acyltransferase, encoded by WP_001213845.1.

Atrazine degradation
- Biuret + H2O <-> Allophanate + Ammonium in the cytosol. biuret amidohydrolase, encoded by WP_000114984.1 or WKE_RS06550.
- Biuret + H2O + H+ <-> CO2 + Ammonium + Urea in the cytosol. Biuret amidohydrolase, encoded by WP_000114984.1 or WKE_RS06550.

Transport, extracellular
- Benzamide [extracellular space] <-> Benzamide [periplasm]. Benzamide diffusion extracellular to periplasm, no gene assigned.

C5-branched dibasic acid metabolism
- (3S)-Citryl-CoA <-> Acetyl-CoA + H+ + Oxaloacetate in the cytosol. (3S)-citryl-CoA oxaloacetate-lyase (acetyl-CoA-forming), encoded by WP_000478680.1 or WKE_RS17360.

Oxidative phosphorylation
- 2 Ferrocytochrome C + Hydrogen peroxide + 2 H+ -> 2 Ferricytochrome c + 2 H2O in the cytosol. Cytochrome c peroxidase (EC 1.11.1.5), encoded by WP_000784838.1.
- H2O + Diphosphate -> H+ + 2 phosphate in the cytosol. Inorganic Diphosphatase (EC 3.6.1.1), encoded by WP_000055072.1 or WKE_RS01330.

Biosynthesis of siderophore group nonribosomal peptides
- H2O + Isochorismate -> 2,3-Dihydro-2,3-dihydroxybenzoate + Pyruvate in the cytosol. isochorismatase (EC 3.3.2.1), encoded by WKE_RS19885 or (WP_000891621.1 or WKE_RS03495 or WP_001007140.1).
- 2,3-Dihydro-2,3-dihydroxybenzoate + NAD+ <-> 2,3-Dihydroxybenzoate + H+ + NADH in the cytosol. 2,3-dihydro-2,3-dihydroxybenzoate dehydrogenase (EC 1.3.1.28), encoded by WKE_RS19880.

Nicotine degradation
- 2,3-Dimethylmalate <-> Propionate + Pyruvate in the cytosol. 2,3-Dimethylmalate pyruvate-lyase, encoded by WP_000639996.1.

Diterpenoid biosynthesis
- 2-Oxoglutarate + Gibberellin A9 + O2 <-> CO2 + Gibberellin A4 + Succinate in the cytosol. (Gibberellin-9),2-oxoglutarate:oxygen oxidoreductase (3beta-hydroxylating), encoded by WP_000004079.1.
- 2-Oxoglutarate + Gibberellin 20 + O2 -> CO2 + Gibberellin 1 + Succinate in the cytosol. (Gibberellin-20),2-oxoglutarate:oxygen oxidoreductase (3beta-hydroxylating), encoded by WP_000004079.1.

Heparan sulfate degradation
- H2O + Lactulose -> D-Fructose + D-Galactose in the cytosol. B-galactosidase (Lactulose), encoded by 1169395.3.408_12.peg.

tRNA Charging
- L-Glutamyl-tRNA(Glu) + H+ + NADPH -> L-Glutamate 1-semialdehyde + NADP+ + tRNA (Glu) in the cytosol. glutamyl-tRNA reductase (EC 1.2.1.70), encoded by WP_000173201.1 or WKE_RS16800.
- ATP + L-glutamate + tRNA (Glu) -> AMP + L-Glutamyl-tRNA(Glu) + Diphosphate in the cytosol. Glutamyl-tRNA synthetase (EC 6.1.1.17), encoded by WKE_RS10860.

Glycosphingolipid metabolism
- gibberellin A1(1-) + H2O -> GA2 + D-Galactose in the cytosol. Beta-Galactosidase (EC 3.2.1.23), encoded by WP_000177874.1 or WKE_RS20925.

Arachidonic acid metabolism
- 5(S)-HPETE(1-) + 2 Reduced glutathione -> 5(S)-HETE + Oxidized glutathione + H2O in the cytosol. Glutathione Peroxidase (EC 1.11.1.9), encoded by WKE_RS14610 or WP_001154183.1.

Bile acid synthesis
- 3a,7a-Dihydroxy-5b-24-oxocholestanoyl-CoA + CoA -> chenodeoxycholoyl coenzyme a + Propanoyl-CoA in the cytosol. Propanoyl Coenzyme A C-Acyltransferase cytosolic, encoded by WP_001298545.1 or WKE_RS20935.
- NAD+ + 5beta-cholestane-3alpha,7alpha,26-triol <-> H+ + NADH + 3alpha,7alpha-dihydroxy-5beta-cholestan-26-al in the cytosol. Alcohol Dehydrogenase Bile Acid Biosynthesis, encoded by WP_000737369.1 or WKE_RS20985 or WKE_RS15770 or WKE_RS04855 or WP_000234746.1 or WKE_RS03235 or WKE_RS19300 or WKE_RS01155 or WKE_RS16630.

Histone phosphorylation
- Protein serine <-> [Protein]-D-serine in the cytosol. [Protein]-L-serine epimerase, encoded by WP_001529515.1 or WKE_RS02760.
- ATP + Protein histidine -> ADP + H+ + Protein N-pros-phosphohistidine in the cytosol. ATP:protein-L-histidine N(pi)-phosphotransferase, encoded by WKE_RS11305 or WP_000095707.1 or WKE_RS07445.

Limonene and pinene degradation
- cis-2-Methyl-5-isopropylhexa-2,5-dienal + H2O + NAD+ <-> cis-2-Methyl-5-isopropylhexa-2,5-dienoic acid + 2 H+ + NADH in the cytosol. cis-2-Methyl-5-isopropylhexa-2,5-dienal dehydrogenase, encoded by WP_000799949.1 or WP_001289179.1 or WKE_RS05790.
- H2O + NAD+ + trans-2-Methyl-5-isopropylhexa-2,5-dienal <-> 2 H+ + NADH + trans-2-Methyl-5-isopropylhexa-2,5-dienoic acid in the cytosol. trans-2-Methyl-5-isopropylhexa-2,5-dienal dehydrogenase, encoded by WKE_RS05790 or WP_001289179.1 or WP_000799949.1.

Naphthalene degradation
- 2-Methylnaphthalene + Fumarate -> Naphthyl-2-methyl-succinic acid in the cytosol. Spore photoproduct lyase (EC 4.1.99.-), encoded by WP_001076989.1.
- Naphthyl-2-methyl-succinic acid + Succinyl-CoA <-> Naphthyl-2-methyl-succinyl-CoA + Succinate in the cytosol. Acetyl-CoA:acetoacetyl-CoA transferase, alpha subunit (EC 2.8.3.8) (EC 2.8.3.-), encoded by (WKE_RS02320 or WKE_RS11650 or WKE_RS14695) and (WKE_RS02320 or WKE_RS14695 or WKE_RS11655).

D-Arginine and D-ornithine metabolism
- Ornithine <-> D-ornithinium(1+) in the cytosol. Ornithine racemase, encoded by WKE_RS11095 or WKE_RS03385.

Cyanoamino acid metabolism
- (Z)-Phenylacetaldehyde oxime <-> Benzyl cyanide + H2O in the cytosol. (Z)-phenylacetaldehyde-oxime hydro-lyase, encoded by WKE_RS16920 or WKE_RS02305.

CoA catabolism
- H2O + pantetheine -> cysteaminium + (R)-Pantothenate in the cytosol. (R)-Pantetheine Amidohydrolase (EC 3.5.1.92), encoded by WKE_RS14460 or WP_000368521.1.
- N-[(R)-pantothenoyl]-L-cysteinate + ATP <-> N-((R)-4-Phosphopantothenoyl)-L-cysteine + ADP + H+ in the cytosol. ATP:Pantothenate 4-Phosphotransferase (EC 2.7.1.33), encoded by WKE_RS02735.

Lipoate metabolism
- ATP + Lipoate <-> lipoyl-AMP(1-) + Diphosphate in the cytosol. RE1944 (EC 2.3.1.65), encoded by WKE_RS22480 or WKE_RS22475.

Isoquinoline alkaloid biosynthesis
- 1,2-Dehydroreticulinium + NADPH <-> NADP+ + (R)-Reticuline in the cytosol. (R)-reticuline:NADP+ oxidoreductase, encoded by WKE_RS05410.
- S-Adenosyl-L-methionine + Phospholipid olefinic fatty acid <-> S-Adenosyl-L-homocysteine + H+ + Phospholipid methylene fatty acid in the cytosol. S-Adenosyl-L-methionine:unsaturated-phospholipid methyltransferase, encoded by WKE_RS03440.

Carbon fixation in photosynthetic organisms
- H2O + Sedoheptulose 1,7-bisphosphate -> phosphate + Sedoheptulose 7-phosphate in the cytosol. Sedoheptulose 1,7-bisphosphate 1-phosphohydrolase, encoded by WKE_RS12695.

Selenoamino acid metabolism
- H2O + Se-Adenosylselenohomocysteine -> Adenosine + Selenohomocysteine in the cytosol. Se-Adenosylselenohomocysteine Hydrolase (EC 3.3.1.1), encoded by WP_000891621.1 or WKE_RS03495 or WP_001007140.1.
- ATP + H2O + Selenide -> AMP + phosphate + Selenophosphate in the cytosol. Selenophosphate Synthase (EC 2.7.9.3), encoded by WKE_RS14350 or (WP_000371928.1 or WP_001304310.1).